Tyrosine Biosynthesis (PW408736)

Organism: Escherichia coli HS
Category: Metabolic
Propagated by homology from PW000806

Summary
Tyrosine is one of the amino acid used in protein synthesis. The tyrosine biosynthesis pathways is connected with the chorismate biosynthesis pathway. Chorismate biosynthesis produce the chorismate, which can further be converted to prephenate by T-protein. Combined with cofactor, NAD, prephenate has been further converted to 4-Hydroxyphenylpyruvic acid by T-protein with generated NADH and carbon dioxide. Tyrosine aminotransferase catalyzes 4-Hydroxyphenylpyruvic acid to tyrosine, and also converts glutamic acid to oxoglutaric acid. Tyrosine will be further catalyzed into various molecules such as 2-iminoacetate, p-Cresol, 5'Deoxyadenosine and L-Methionine; or it will be exported from cell via the lysine exporter.